Exchange/demand reaction in Streptococcus agalactiae GB00975
Subsystem of AGORA2 Streptococcus agalactiae GB00975, a genome-scale metabolic model of Streptococcus agalactiae GB00975, version 2.01. It holds 475 reactions and 122 genes.

reaction | equation | compartment | EC | gene rule | PMID
Demand for ATP, Cytosolic | ATP + H2O -> ADP + H+ + phosphate | cytosol | - | - | -
DNA replication | -> DNA replication | cytosol | - | SAG0374_RS119275 and unknown gene and SAG0374_RS112445 and SAG0374_RS117060 and SAG0374_RS114850 and (SAG0374_RS119185 or WP_000221690.1) and SAG0374_RS114335 and SAG0374_RS119060 and SAG0374_RS116075 and (SAG0374_RS118630 or SAG0374_RS121755) and (SAG0374_RS113630 or WP_000282446.1) and (WP_000351874.1 or SAG0374_RS119180) and SAG0374_RS114940 and (WP_000246611.1 or SAG0374_RS121500) and SAG0374_RS114945 and SAG0374_RS121285 and unknown gene and (WP_001152972.1 or SAG0374_RS118725) and SAG0374_RS118055 and SAG0374_RS120495 and (dnaA or SAG0374_RS114855) and (QOR44_RS03030 or WP_000134193.1 or SAG0374_RS116595) and (SAG0374_RS114125 or WP_000734875.1) | -
Protein biosynthesis | -> Protein biosynthesis | cytosol | - | SAG0374_RS113620 and SAG0374_RS115975 and SAG0374_RS114210 and SAG0374_RS118500 and SAG0374_RS116705 and SAG0374_RS116015 and SAG0374_RS119570 and SAG0374_RS115940 and SAG0374_RS116045 and SAG0374_RS113780 and (SAG0374_RS115985 or SAG0374_RS117600) and SAG0374_RS115935 and SAG0374_RS120760 and SAG0374_RS115980 and SAG0374_RS113155 and SAG0374_RS115960 and SAG0374_RS118775 and SAG0374_RS121135 and SAG0374_RS118505 and SAG0374_RS117810 and SAG0374_RS115970 and SAG0374_RS116055 and SAG0374_RS116945 and SAG0374_RS112235 and SAG0374_RS113340 and SAG0374_RS120605 and SAG0374_RS117525 and SAG0374_RS117520 and SAG0374_RS117830 and SAG0374_RS115930 and SAG0374_RS114730 and SAG0374_RS115950 and SAG0374_RS114135 and SAG0374_RS116005 and SAG0374_RS117805 and SAG0374_RS121130 and SAG0374_RS113905 and SAG0374_RS115670 and SAG0374_RS114800 and SAG0374_RS116035 and SAG0374_RS115925 and SAG0374_RS118005 and SAG0374_RS115640 and SAG0374_RS113900 and SAG0374_RS119565 and SAG0374_RS113635 and SAG0374_RS117795 and SAG0374_RS115965 and SAG0374_RS113840 and SAG0374_RS111810 and unknown gene and SAG0374_RS118325 and SAG0374_RS112225 and SAG0374_RS114910 and SAG0374_RS117800 and SAG0374_RS118120 and SAG0374_RS116010 and SAG0374_RS115920 and SAG0374_RS115995 and SAG0374_RS115180 and SAG0374_RS116955 and SAG0374_RS116040 and SAG0374_RS116000 and SAG0374_RS115990 and SAG0374_RS119575 and SAG0374_RS115945 and SAG0374_RS113830 and SAG0374_RS119360 and SAG0374_RS120775 and SAG0374_RS112980 and (fmt or SAG0374_RS112450) and SAG0374_RS114365 and SAG0374_RS112585 and SAG0374_RS115105 and SAG0374_RS115915 and SAG0374_RS112600 and SAG0374_RS115955 | -
RNA transcription | -> RNA transcription | cytosol | - | SAG0374_RS118060 and SAG0374_RS113750 and SAG0374_RS118075 and SAG0374_RS118080 and SAG0374_RS121035 and unknown genes and SAG0374_RS111940 and SAG0374_RS114720 and SAG0374_RS114715 and (WP_000754611.1 or SAG0374_RS118380) and SAG0374_RS116050 and (rpoD or SAG0374_RS114120) | -
Boundary reactions, cytosol, leaves the system: 5-deoxyribose; 5-Methylthio-D-ribose; Hydroquinone; Sodium; Biotin; 5-Deoxyadenosine; teichuronic acid (GlcA + GalNac, 45 repeating unit).
Boundary reactions, cytosol, both ways: 4,5-dihydroxy-2,3-pentanedione; Produced biomass; Peptidoglycan polymer (n-1 subunits); Sulfur.
Boundary reactions, extracellular space, both ways: 1-hydroxy S-ibuprofen; 1-hydroxy S-ibuprofen-glucuronide; 1-OH-midazolam-glucuronide; 1-OH-midazolam; meso-2,6-Diaminoheptanedioate; 2-hydroxy-atorvastatin-acid / ortho-hydroxy-atorvastatin acid; 2-hydroxy-atorvastatin-acyl-glucuronide; 2-hydroxy-atorvastatin-lactone / ortho-hydroxy-atorvastatin lactone; 2-hydroxy-atorvastatin-lactone-glucuronide; 2-hydroxy-S-ibuprofen; 2-hydroxy S-ibuprofen-glucuronide; 2-Hydroxycarbamazepine; 2-Hydroxy Carbamazepine Glucuronide; 2-Hydroxymetronidazole; 2-Hydroxymetronidazole Glucuronide; 3-hydroxy S-ibuprofen; 3-hydroxy S-ibuprofen-glucuronide; 3-methoxy-acetaminophen; 3-Hydroxycarbamazepine; 3-Hydroxy Carbamazepine Glucuronide; 3-Hydroxydesloratadine; 3-Hydroxydesloratadine Glucuronide; 3-Hydroxy N-Desethylamiodarone (3-Hydroxy_MDEA) (M8); 3-Hydroxy N-Desethylamiodarone Glucuronide (3-Hydroxy_MDEA_Glc) (M15); 3-Hydroxymorphinan; 3-Hydroxymorphinan O-Glucuronide; 4-Amino-5-hydroxymethyl-2-methylpyrimidine; 4-Dehydroxytempol; 4-Dehydroxytempol 1-O-Glucuronide; 4-OH-midazolam-glucuronide; 4-Hydroxydiclofenac; 4-Hydroxydiclofenac Glucuronide; 4-Hydroxybenzyl Ketoprofen; 4-Hydroxybenzyl Ketoprofen Glucuronide; 4-Hydroxy Levamisole (M1); 4-Hydroxy Levamisole Glucuronide; 4-Hydroxymethamphetamine; 4-Hydroxymethamphetamine Glucuronide; 4-Hydroxypropanolol; 4-Hydroxypropranolol Glucuronide; 4-Hydroxytriazolam; 4-Hydroxy Triazolam Glucuronide; 4-Hydroxyvoriconazole; 4-Hydroxyvoriconazole Glucuronide; 4-OH-midazolam; 5-Hydroxy-Sulfapyridine; 5-Hydroxy-Sulfapyridine-O-Glucuronide; 5-hydroxy-fluvastatin; 5-hydroxy-fluvastatin-glucuronide; 6-beta-OH-gliclazide; 6-beta-OH-gliclazide-glucuronide; 6-hydroxy-fluvastatin; 6-hydroxy-fluvastatin-glucuronide; 7-beta-OH-gliclazide; 7-beta-OH-gliclazide-glucuronide; 7-hydroxy-Efavirenz; 7-hydroxy-Efavirenz Glucuronide; 8,14-Dihydroxyefavirenz; 8,14-Dihydroxyefavirenz Glucuronide; 8-hydroxy-Efavirenz; 8-hydroxy-Efavirenz Glucuronide; chenodeoxycholate; N-Hydroxylated Phenacetin; N-Hydroxylated Phenacetin Glucuronide; R-6-Hydroxywarfarin; R-6-Hydroxywarfarin Glucuronate; R-7-Hydroxywarfarin; R-7-Hydroxy Warfarin Glucuronate; R-8-Hydroxywarfarin; R-8-Hydroxywarfarin Glucuronate; S-4-Hydroxywarfarin; S-4-Hydroxywarfarin Glucuronate; S-6-Hydroxywarfarin; S-6-Hydroxywarfarin Glucuronate; Acetate; Acetyl 4-Aminobenzoylglycine; Acetyl 4-Aminobenzoylglycine Glucuronide; Acetaldehyde; N-acetyl-D-glucosamine; acetaminophen/ paracetamol; Acetaminophen Glucuronide; Acetaminophen glucuronide; N-acetylneuraminate; (R)-Acetoin; Adenine; Adenosylcobalamin; L-alanine; L-alanyl-L-aspartate; L-alanyl-L-glutamine; L-alanyl-L-glutamate; L-alanylglycine; L-alanyl-L-histidine; L-alanyl-L-leucine; L-alanyl-L-threonine; 4-Hydroxyalprazolam; 4-Hydroxyalprazolam Glucuronide; Alpha-Hydroxyalprazolam; Alpha-Hydroxyalprazolam Glucuronide; Desmethylalfentanil (AM14); Desmethylalfentanil Glucuronide (AM14 Glucuronide); AM1c (cyclosporine); AM1c-glucuronide (cyclosporine); N-(4-Hydroxyphenyl)Propanamide (AM5); N-(4-Hydroxyphenyl)Propanamide Glucuronide (AM5 Glucuronide); Desmethylnoralfentanil (AM6); Desmethylnoralfentanil Glucuronide (AM6 Glucuronide); Amiodarone; Carboxylamiodarone (M12); Carboxylamiodarone Glucuronide (M19); Amiodarone Glucuronide (M16); 4-Aminobenzoylglycine; 4-Aminobenzoylglycine Glucuronide; Oxidation Product Of M3 M6; Amantadine M6 Glucuronide; L-arabinose; Arbutin; L-arginine; Arsenobetaine; L-asparagine; L-aspartate; atorvastatin-acid; atorvastatin-acyl-glucuronide / G2; atorvastatin-ether-glucuronide -G1; atorvastatin-lactone; atorvastatin-lactone-ether-glucuronide / G3; (Bis-(P-Hydroxyphenyl)-Pyridyl-2-Methane; Bis-(P-Hydroxy-Phenyl)-Pyridyl-2-Methane Glucuronide; BILR 355; BILR M10; BILR M12; BILR M14; BILR M15; BILR M16; BILR M7; Bosentan; Bosentan Glucuronide; Biotin; benzoate; Benzoic Acid Glucuronide; calcium(2+); S-carboxy ibuprofen; S-carboxy ibuprofen glucuronide; Carbamazepine; Carbamazepine Glucuronide; Cadmium; CD6168; CD6168 Glucuronide; cellobiose; L-cysteinylglycine; Chloramphenicol.
Boundary reactions, extracellular space, both ways: Chloramphenicol 3-Glucuronide; Choline; Cholate; Choline sulfate; Citrate; Chloride; Celecoxib; Carboxycelecoxib; Carboxycelecoxib Glucuronide; Celecoxib Glucuronide; Clopidogrel Carboxylic Acid; Clopidogrel Acyl-Beta-D-Glucuronide; Carbon dioxide; Co2+; L-Carnitine; cerivastatin-M1; cerivastatin-M23; crotonobetaine; Cu2+; cerivastatin-M1-glucuronide; cerivastatin-M23-glucuronide; L-cysteine; Deaminated Amiodarone (M5); Deaminated Amiodarone Glucuronide (M14); Diclofenac; Diclofenac Acyl Glucuronide; deoxycholic acid; Di-N-Desethylamiodarone (DDEA); Di-N-Desethylamiodarone Glucuronide Conjugate (DDEA_Glc); Desmethylastemizole; Desmethylastemozole Glucuronide; Gemcitabine; 2,2-Difluorodeoxyuridine; glycochenodeoxycholate; 1,4-Dihydroxy-2-naphthoate; Diacetyl; Digoxin; Digoxin 16-Glucuronide; Deleobuvir; Deleobuvir Glucuronide; 5-O-Desmethyl Donepezil; 6-O-Desmethyldonepezil; Donepezil Metabolite M11; Donepezil Metabolite M12; Donepezil Metabolite M13; Donepezil Metabolite M14; Donepezil Metabolite M9; Etravarine Dihydroxylated (M4, M5, M6); Etravarine Dihydroxylated Glucuronide; Dihydroxyvoriconazole; Dihydroxyvoriconazole Glucuronide; 2-deoxy-D-ribose; Dextrorphan; Dextrorphan O-Glucuronide; Efavirenz; Efavirenz Glucuronide; Eltrombopag; Eltrombopag Glucuronide (M2); Eltrombopag M3 (Glucuronide Conjugate); Eltrombopag M4 (Glucuronide Conjugate); Estradiol c; 17beta-estradiol 3-glucosiduronic acid; Estriol c; 16-Glucuronide-estriol; Estrone cytosol; estrone 3-glucosiduronic acid; Ethanol; Ezetimibe; Ezetimibe Glucuronide; Fe2+; Fe3+; Ferrichrome; Folate; Formate; D-Fructose; fluvastatin; fluvstatin-glucuronide; des-isopropyl-dihydro-fluvastatin-tetranor; des-isopropyl-dihydro-fluvastatin-tetranor-glucuronide; D-Galactose; galactitol; D-Glucosamine; gamma-butyrobetaine; glycocholate; glucuronide-conjugate of 3-methoxy-acetaminophen; D-glucose; D-glucuronate; L-glutamine; Galantamine; Galantamine Glucuronide; L-glutamate; Glycine; Glycyl-L-asparagine; Glycyl-L-aspartate; glycine betaine; Glycerol; Glycerol 3-phosphate; Gly-Cys; Glycyl-L-glutamine; Glycyl-L-glutamate; Glycylleucine; Glycyl-L-methionine; Glycylphenylalanine; Glycylproline; Glycyl-L-tyrosine; Gemfibrozil; Gemfibrozil 1-O-Beta-Glucuronide; Gemfibrozil M1 (4-Ring Hydroxylated Metabolite); Gemfibrozil M2 (Benzyl Alcohol Metabolite); Gemfibrozil M3 (Benzoic Acid Metabolite); M3 Glucuronide; M2 Glucuronide; M1 Glucuronide; glucuronide-thiomethyl-acetaminophen conjugate; proton; Water; Hydrogen sulfide; L-histidine; Hesperetin; Hesperetin 3,7-Diglucuronide; Hesperetin 3-O-Glucuronide (Aglycone Of Hesperidin); Hesperetin 3-O-Sulfate; Hesperetin 3-O-Glucuronide 7-Sulfate; Hesperetin 7-O-Glucuronide (Aglycone Of Hesperidin); Hesperetin 7-O-Sulfate; Hesperetin 7-O-Glucuronide 3-Sulfate; ibuprofen-S; ibuprofen acyl glucuronide; L-isoleucine; Indomethacin; Indomethacin Glucuronide; Indinavir; Indanyl Glucuronide M1; Isosorbide 5-Mononitrate; Isosorbide 5-Mononitrate 2-Beta-D-Glucuronide; potassium; Ketoprofen (2-(3-Benzoylphenyl)Propionic Acid); Ketoprofen Glucuronide; D-lactate; L-lactate; L-leucine; Losartan-E3174/ losartan-M6; Losartan; Losartan-N1-glucuronide; Losartan-M4 (glucuronide derivative); Losartan-N2-glucuronide / Losartan-M7; L-lysine; Maltose; Maltohexaose; maltotriose.
Boundary reactions, extracellular space, both ways: D-Mannose; Midazolam; Midazolam Glucuronide; Midazolam-Glucuronide; D-Methionine; L-methionine; L-methionyl-L-alanine; L-methionine-R-sulfoxide; L-Methionine Sulfoxide; magnesium; Misonidazole; Misonidazole Glucuronide; Mn2+; D-Mannitol; Menaquinone 7; Menaquinone 8; Morphine; Morphine 3-Glucuronide; Morphine 6-Glucuronide; Metronidazole; Metronidazole Beta-D-Glucuronide; Sodium; Nicotinate; Ammonium; Nisoldipine (M5); Nisoldipine (M5) Glucuronide; Norverapamil; Norverapamil Glucuronide; O2; O-Desmethylepigalantamine; O-Desmethylepigalantamine Glucuronide; O-Desmethylgalantamine; O-Desmethylgalantamine Glucuronide; Etravarine Monohydroxylated (M1, M2, M3); Etravarine Monohydroxylated Glucuronide (M7); P-Hydroxyphenobarbital; Phenobarbital O-Glucuronide; Ornithine; L-phenylalanine; Protoheme; p-hydroxyphenylpropionic acid; 3-(3-Hydroxyphenyl)Propionate Glucuronide; Phenacetin Glucuronide; hydrogenphosphate; (R)-Pantothenate; L-proline; Probenecid; Probenecid Acyl Beta-D-Glucuronide; Prontosil; Prontosil Glucuronide; Propranolol; Propranolol Glucuronide; Paroxetine Mi; Paroxetine Mii; Paroxetine Mii Glucuronide; Paroxetine Mi Glucuronide; Putrescine; pitavastatin; pitavastatin-glucuronide; pullulan (n=1200 repeat units, alpha-1,4 and alph-1,6 bounds); pravastatin; pravastatin glucuronide; Ubiquinone-8; R406; Lactam N-Glucuronide Of R406; R529; Glucuronide R529; Regorafenib; regorafenib-N-ß-glucuronide; Repaglinide; Repaglinide Acyl-Beta-D-Glucuronide; D-ribose; Riboflavin; SKF 104557 (N-Despropyl Ropinirole); SKF 104557 Carbamyl Glucuronide; SKF 96990; SKF 96990 Glucuronide; Hydroxy Ropinirole; SKF 89124 Glucuronide; rosuvastatin; rosuvastatin-glucuronide; Salicin; Sb-611855 (Intermediate Of M3); Sb_Y (Intermediate Of M4); D-glucitol; SCH 488128; SCH 57871; SCH 57871 Glucuronide; L-serine; Nw 1689 (N-Dealkylated Safinamide); Nw 1689 Acyl Glucuronide; Sulfathiazole; Sulfathiazole Glucuronide; simvastatin-acyl-glucuronide; 2-Sulfamoylacetylphenol; 2-Sulfamoylacetylphenol Glucuronide; simvastatin dihydroxy acid form; SN-38; SN38 glucuronide; sulfate; Spermidine; Sulfinpyrazone; Sulfinpyrazone Glucuronide; Sulfinpyrazone Sulfone; Sulfinpyrazone Sulfone Glucuronide; Sitagliptin; Sitagliptin M3 (Ether Glucuronide Conjugate Of A Hydroxylated Derivative); Sitagliptin M4 (N-Carbomyl Glucuronide Conjugate); Succinate; Sucrose; N-(2-Methyl-3-Chlorophenyl)-Anthranilic Acid; Taurine; taurocholate; taurochenodeoxycholate; Taurodeoxycholic acid; Troglitazone; Troglitazone Glucuronide; Thiamin; L-threonine; thiomethyl-sulphoxide-conjugate-acetaminophen; Tolfenamic Acid; Tolfenamic Acid 1A; Tolfenamic Acid 1B; Tolfenamic Acid 1X; Tolfenamic Acid 2; Tolfenamic Acid 2A; Tolfenamic Acid 3; Tolfenamic Acid 4; N-(2-Hydroxymethyl-3-Chlorophenyl)-Anthranilic Acid; N-(2-Hydroxymethyl-3-Chloro-4-Hydroxyphenyl)-Anthranilic Acid; N-(2-Formyl-3-Chlorophenyl) Anthranilic Acid; N-(2-Methyl-3- Chloro-4-Hydroxyphenyl)-Anthranilic Acid; Tolfenamic Acid M4A; N-(2-Methyl-3-Chloro-5-Hydroxyphenyl)-Anthranilic Acid; Tolfenamic Acid M5A; Tolfenamic Acid M5B; N-(2-Carboxy-3-Chlorophenyl)-Anthranilic Acid; N-(2-Methyl-3-Chloro-4-Metoxyphenyl)-Anthranilic Acid; Telmisartan; Telmisartan Glucuronide; thiomethyl-conjugate-acetaminophen; Tolcapone; Tolcapone N-Acetyl Amino Metabolite; Tolcapone N-Acetyl Amino Glucuronide; Tolcapone Amine Derivative; Tolcapone Amine Glucuronide; Tolcapone 3-Beta-D-Glucuronide; Tempol 1-O-Glucuronide And 4-O-Glucoside; Tempol 4-O-Glucoside; Tempol 4-O-Glucuronide.
Boundary reactions, extracellular space, both ways: Tempol Hydroxylamine; Trehalose; L-tryptophan; thiomethyl-sulphoxide-acetaminophen-glucuronide; L-tyrosine; uracil; Urea; L-valine; Xanthine; Zinc.

Genes: SAG0374_RS119275, SAG0374_RS112445, SAG0374_RS117060, SAG0374_RS114850, SAG0374_RS119185, WP_000221690.1, SAG0374_RS114335, SAG0374_RS119060, SAG0374_RS116075, SAG0374_RS118630, SAG0374_RS121755, SAG0374_RS113630, WP_000282446.1, WP_000351874.1, SAG0374_RS119180, SAG0374_RS114940, WP_000246611.1, SAG0374_RS121500, SAG0374_RS114945, SAG0374_RS121285, WP_001152972.1, SAG0374_RS118725, SAG0374_RS118055, SAG0374_RS120495, dnaA, SAG0374_RS114855, QOR44_RS03030, WP_000134193.1, SAG0374_RS116595, SAG0374_RS114125, WP_000734875.1, SAG0374_RS113620, SAG0374_RS115975, SAG0374_RS114210, SAG0374_RS118500, SAG0374_RS116705, SAG0374_RS116015, SAG0374_RS119570, SAG0374_RS115940, SAG0374_RS116045, SAG0374_RS113780, SAG0374_RS115985, SAG0374_RS117600, SAG0374_RS115935, SAG0374_RS120760, SAG0374_RS115980, SAG0374_RS113155, SAG0374_RS115960, SAG0374_RS118775, SAG0374_RS121135, SAG0374_RS118505, SAG0374_RS117810, SAG0374_RS115970, SAG0374_RS116055, SAG0374_RS116945, SAG0374_RS112235, SAG0374_RS113340, SAG0374_RS120605, SAG0374_RS117525, SAG0374_RS117520, SAG0374_RS117830, SAG0374_RS115930, SAG0374_RS114730, SAG0374_RS115950, SAG0374_RS114135, SAG0374_RS116005, SAG0374_RS117805, SAG0374_RS121130, SAG0374_RS113905, SAG0374_RS115670, SAG0374_RS114800, SAG0374_RS116035, SAG0374_RS115925, SAG0374_RS118005, SAG0374_RS115640, SAG0374_RS113900, SAG0374_RS119565, SAG0374_RS113635, SAG0374_RS117795, SAG0374_RS115965, SAG0374_RS113840, SAG0374_RS111810, SAG0374_RS118325, SAG0374_RS112225, SAG0374_RS114910, SAG0374_RS117800, SAG0374_RS118120, SAG0374_RS116010, SAG0374_RS115920, SAG0374_RS115995, SAG0374_RS115180, SAG0374_RS116955, SAG0374_RS116040, SAG0374_RS116000, SAG0374_RS115990, SAG0374_RS119575, SAG0374_RS115945, SAG0374_RS113830, SAG0374_RS119360, SAG0374_RS120775, SAG0374_RS112980, fmt, SAG0374_RS112450, SAG0374_RS114365, SAG0374_RS112585, SAG0374_RS115105, SAG0374_RS115915, SAG0374_RS112600, SAG0374_RS115955, SAG0374_RS118060, SAG0374_RS113750, SAG0374_RS118075, SAG0374_RS118080, SAG0374_RS121035, SAG0374_RS111940, SAG0374_RS114720, SAG0374_RS114715, WP_000754611.1, SAG0374_RS118380, SAG0374_RS116050, rpoD, SAG0374_RS114120